TCA Cycle (SMP0509395)

Organism: Escherichia coli (strain SE11)
Category: Metabolite Pathway / Metabolic
Propagated by homology from SMP0000802

Summary:
The citric acid cycle (also named tricarboxylic acid (TCA) cycle or the Krebs cycle), is a collection of 9 enzyme-catalyzed chemical reactions that occur in all living cells undergoing aerobic respiration. The citric acid cycle itself was officially identified in 1937 by Hans Adolf Krebs, who received the Nobel Prize for this discovery in 1953. In eukaryotes, the citric acid cycle occurs in the mitochondria. In prokaryotes, the TCA cycle occurs in the cytoplasm. The TCA cycle starts with acetyl-CoA, which is the “fuel†for the entire cycle. This important molecule comes from the breakdown of glycogen (a stored form of glucose), fats, and many amino acids. At beginning, acetyl-CoA first transfers its 2-carbon acetyl group to the 4-carbon acceptor compound called oxaloacetate to form the 6-carbon compound (citrate) for which the cycle is named. The resulting citrate will have numbers of chemical transformations, whereby it loses one carboxyl group (leading to the 5-carbon compound called alpha-ketoglutarate) and then a second carboxyl group (leading to the 4-carbon compound called succinate). Succinate molecule is further oxidized to fumarate, then malate and finally oxaloacetate. The regeneration of the 4-carbon oxaloacetate, allows the TCA cycle to continue. Oxidation step generates energy that is transferring energy-rich electrons for NAD+ to form NADH in TCA cycle. Each acetyl group will generate 3 NADH in TCA cycle.

References:
PMID 9421904, PMID 1541275, PMID 9097039, PMID 8202364, PMID 9278503, PMID 16738553, PMID 9352899, PMID 3112144, PMID 8905232, PMID 6376123, PMID 6376124, PMID 6352260, PMID 3002435, PMID 9097040